Pelethosoma_merdigallinarum_corn_gapFilled_adapted (ParkinsonLab/Chicken_microbiome): NADPH to cytochrome c oxidase via plastocyanin
Organism: an organism or community that the file does not name
4 reactions and 1 gene.
The model file names no subsystems; reactions are grouped by the subsystem or pathway that their identifiers have in BiGG, VMH, KEGG or MetaCyc, so a group may be only a fragment of its pathway.

1. Plastoquinol:oxidized-plastocyanin oxidoreductase, EC 7.1.1.6, 1.10.9.1
   Plastoquinol-1 + 2 Oxidized plastocyanin => 2 H+ + 2 Reduced plastocyanin + Plastoquinone-1  (cytosol)
   Genes: k141_362_6797_5379

2. Plastoquinol:oxidized-plastocyanin oxidoreductase, EC 7.1.1.6, 1.10.9.1
   2 Oxidized plastocyanin + Plastoquinol-9 => 2 H+ + 2 Reduced plastocyanin + Plastoquinone A  (cytosol)
   Genes: k141_362_6797_5379

3. plastoquinol-plastocyanin reductase, EC 7.1.1.6, 1.10.9.1
   2 H+ [cytosol] + 2 Oxidized-Plastocyanins [cytosol] + (all-E)-2,3-dimethyl-5-(3,7,11,15,19,23,27,31,35-nonamethyl-2,6,10,14,18,22,26,30,34-hexatricontanonaenyl)-1,4-benzenediol [cytosol] => 4 H+ [extracellular space] + (all-E)-2,3-dimethyl-5-(3,7,11,15,19,23,27,31,35-nonamethyl-2,6,10,14,18,22,26,30,34-hexatricontanonaenyl)-2,5-cyclohexadiene-1-4-dione [cytosol] + 2 Plastocyanin-Reduced [cytosol]
   Genes: k141_362_6797_5379

4. plastoquinol-plastocyanin reductase, EC 7.1.1.6, 1.10.9.1
   2 Oxidized-Plastocyanins + plastoquinol A => 4 H+ + Plastoquinone A + 2 Plastocyanin-Reduced  (cytosol)
   Genes: k141_362_6797_5379